Biotin metabolism in Enterococcus faecalis SF105
Subsystem of AGORA2 Enterococcus faecalis SF105, a genome-scale metabolic model of Enterococcus faecalis SF105, version 2.01. It holds 3 reactions and 4 genes.

reaction | equation | compartment | EC | gene rule | PMID
8-amino-7-oxononanoate synthase | L-alanine + H+ + Pimeloyl-CoA <-> 8-Amino-7-oxononanoate + CO2 + CoA | cytosol | 2.3.1.47 | - | -
adenosylmethionine-8-amino-7-oxononanoate transaminase | 8-Amino-7-oxononanoate + S-Adenosyl-L-methionine <-> S-Adenosyl-4-methylthio-2-oxobutanoate + 7,8-Diaminononanoate | cytosol | 2.6.1.62 | 1158658.3.754.peg | -
biotin-carboxyl-carrier-protein:carbon-dioxide ligase (ADP-forming) | Holocarboxylase (biotin covalent bound to Lys residue of apoC) + ATP + Bicarbonate -> ADP + Carboxybiotin-carboxyl-carrier protein + H+ + phosphate | cytosol | - | UM9_RS20035 and UM9_RS20025 and UM9_RS07785 and unknown gene | -

Genes: 1158658.3.754.peg, UM9_RS20035, UM9_RS20025, UM9_RS07785